# Cardiolipin Biosynthesis CL(14:0/18:1(11Z)/20:3(5Z,8Z,11Z)/20:4(5Z,8Z,11Z,14Z)) (SMP0083177, PW084195)

Organism: Caenorhabditis elegans
Category: Metabolic

## Description
Cardiolipin (CL) is an important component of the inner mitochondrial membrane where it constitutes about 20% of the total lipid composition. It is essential for the optimal function of numerous enzymes that are involved in mitochondrial energy metabolism (Wikipedia). Cardiolipin biosynthesis occurs mainly in the mitochondria, but there also exists an alternative synthesis route for CDP-diacylglycerol that takes place in the endoplasmic reticulum. This second route may supplement this pathway. All membrane-localized enzymes are coloured dark green in the image. First, dihydroxyacetone phosphate (or glycerone phosphate) from glycolysis is used by the cytosolic enzyme glycerol-3-phosphate dehydrogenase [NAD(+)] to synthesize sn-glycerol 3-phosphate. Second, the mitochondrial outer membrane enzyme glycerol-3-phosphate acyltransferase esterifies an acyl-group to the sn-1 position of sn-glycerol 3-phosphate to form 1-acyl-sn-glycerol 3-phosphate (lysophosphatidic acid or LPA). Third, the enzyme 1-acyl-sn-glycerol-3-phosphate acyltransferase converts LPA into phosphatidic acid (PA or 1,2-diacyl-sn-glycerol 3-phosphate) by esterifying an acyl-group to the sn-2 position of the glycerol backbone. PA is then transferred to the inner mitochondrial membrane to continue cardiolipin synthesis. Fourth, magnesium-dependent phosphatidate cytidylyltransferase catalyzes the conversion of PA into CDP-diacylglycerol. Fifth, CDP-diacylglycerol--glycerol-3-phosphate 3-phosphatidyltransferase synthesizes phosphatidylglycerophosphate (PGP). Sixth, phosphatidylglycerophosphatase and protein-tyrosine phosphatase dephosphorylates PGP to form phosphatidylglycerol (PG). Last, cardiolipin synthase catalyzes the synthesis of cardiolipin by transferring a phosphatidyl group from a second CDP-diacylglycerol to PG.

## Reactions and transport
1. NADH + Dihydroxyacetone phosphate + Hydrogen Ion => NAD + Glycerol 3-phosphate; catalyst: Glycerol-3-phosphate dehydrogenase [NAD(+)], cytoplasmic (gpdh-2)
2. Tetradecanoyl-CoA + Glycerol 3-phosphate => Coenzyme A + LPA(14:0/0:0); catalyst: Probable glycerol-3-phosphate acyltransferase, mitochondrial (acl-6)
3. LPA(14:0/0:0) + cis-Vaccenoyl-CoA => Coenzyme A + PA(14:0/18:1(11Z)); catalyst: Putative 1-acyl-sn-glycerol-3-phosphate acyltransferase acl-1 (acl-1)
4. Transport: PA(14:0/18:1(11Z)) [Mitochondrial Outer Membrane] => PA(14:0/18:1(11Z)) [Mitochondrial Inner Membrane]
5. Cytidine triphosphate + PA(14:0/18:1(11Z)) => CDP-DG(14:0/18:1(11Z)) + Pyrophosphate; catalyst: Phosphatidate cytidylyltransferase (cdgs-1); EC 2.7.7.41
6. CDP-DG(14:0/18:1(11Z)) + Glycerol 3-phosphate => Cytidine monophosphate + PGP(14:0/18:1(11Z)); catalyst: CDP-diacylglycerol--glycerol-3-phosphate 3-phosphatidyltransferase (pgs-1); EC 2.7.8.5
7. Water + PGP(14:0/18:1(11Z)) => Phosphate + PG(14:0/18:1(11Z)); catalyst: Uncharacterized protein (F13D11.3)
8. CDP-DG(20:3(5Z,8Z,11Z)/20:4(5Z,8Z,11Z,14Z)) + PG(14:0/18:1(11Z)) => Cytidine monophosphate + CL(14:0/18:1(11Z)/20:3(5Z,8Z,11Z)/20:4(5Z,8Z,11Z,14Z)); catalyst: Probable cardiolipin synthase (CMP-forming) (crls-1)

## Linked pathways
Glycolysis via Dihydroxyacetone phosphate

## Proteins
Probable glycerol-3-phosphate dehydrogenase 2 (gpdh-2, P34517); Probable cardiolipin synthase (CMP-forming) (crls-1, O01916); Uncharacterized protein (F13D11.3, Q19388); CDP-diacylglycerol--glycerol-3-phosphate 3-phosphatidyltransferase (pgs-1, Q9BL79); Phosphatidate cytidylyltransferase (cdgs-1, P53439); Putative 1-acyl-sn-glycerol-3-phosphate acyltransferase acl-1 (acl-1, Q93841); Probable glycerol-3-phosphate acyltransferase, mitochondrial (acl-6, Q22949)

## Metabolites
CDP-DG(14:0/18:1(11Z)); CDP-DG(20:3(5Z,8Z,11Z)/20:4(5Z,8Z,11Z,14Z)); CL(14:0/18:1(11Z)/20:3(5Z,8Z,11Z)/20:4(5Z,8Z,11Z,14Z)); Coenzyme A; Cytidine monophosphate; Cytidine triphosphate; Dihydroxyacetone phosphate; Glycerol 3-phosphate; Hydrogen Ion; LPA(14:0/0:0); NAD; NADH; PA(14:0/18:1(11Z)); PG(14:0/18:1(11Z)); PGP(14:0/18:1(11Z)); Phosphate; Pyrophosphate; Tetradecanoyl-CoA; Water; cis-Vaccenoyl-CoA